Cofactor and Prosthetic Group Biosynthesis in Streptococcus uberis 0140J
Subsystem of EMBL GEMs Streptococcus uberis 0140J, a genome-scale metabolic model of Streptococcus uberis 0140J. It holds 68 reactions and 52 genes.
The model file names no subsystems; reactions are grouped by the subsystem or pathway that their identifiers have in BiGG, VMH, KEGG or MetaCyc, so a group may be only a fragment of its pathway.

reaction | equation | compartment | EC | gene rule | PMID
4-aminobenzoate synthase | 4-amino-4-deoxychorismate => 4-Aminobenzoate + H+ + Pyruvate | cytosol | 4.1.3.38 | WP_012657926.1 | -
Dihydropteroate synthase | 4-Aminobenzoate + 6-hydroxymethyl-dihydropterin pyrophosphate => Dihydropteroate + Diphosphate | cytosol | 2.5.1.15 | WP_012658322.1 | -
Dihydrofolate synthase | ATP + Dihydropteroate + L-Glutamate => ADP + 7,8-Dihydrofolate + H+ + Phosphate | cytosol | 6.3.2.17 | WP_012658320.1 | -
Dihydrofolate reductase | 7,8-Dihydrofolate + H+ + NADPH <=> NADP+ + 5,6,7,8-Tetrahydrofolate | cytosol | 1.5.1.3 | DQM95_RS04355 | -
S-adenosylmethione:2-demthylmenaquinole methyltransferase (menaquinone 8) | 2-Demethylmenaquinol 8 + S-Adenosyl-L-methionine => S-Adenosyl-L-homocysteine + H+ + Menaquinol 8 | cytosol | 2.1.1.163 | WP_012657725.1 | -
Biotin synthase | Dethiobiotin + 2 Sulfur <=> Biotin + Hydrogen sulfide | cytosol | 2.8.1.6 | - | -
Fe(III) reduction | FADH2 + 2 Fe3+ => FAD + 2 Fe2+ + 2 H+ | cytosol | - | - | -
ISC [2Fe-2S] Synthesis II | FADH2 + 2 Fe2+ + 2 IscS with bound sulfur + IscU with bound [2Fe-2S] cluster => FAD + 6 H+ + 2 IscS sulfur acceptor protein + IscU with two bound [2Fe-2S] clusters | cytosol | - | (WP_012657884.1 and WP_012658238.1) or (WP_012657884.1 and WP_012658352.1) | -
ISC Cysteine desulfuration | L-Cysteine + IscS sulfur acceptor protein => L-Alanine + IscS with bound sulfur | cytosol | - | WP_012658238.1 or WP_012658352.1 | -
Alanine transaminase | L-Alanine + Pyridoxal 5'-phosphate => Pyridoxamine 5'-phosphate + Pyruvate | cytosol | - | WP_012658376.1 | -
Hypothetical enyme | H2O + Pyridoxamine 5'-phosphate => Phosphate + Pyridoxamine | cytosol | 3.1.3.74 | WP_012658576.1 | -
Pyridoxamine 5'-phosphate oxidase | H2O + O2 + Pyridoxamine 5'-phosphate => Hydrogen peroxide + Ammonium + Pyridoxal 5'-phosphate | cytosol | 1.4.3.5 | - | -
D-alanine transaminase | D-Alanine + Pyridoxal 5'-phosphate => Pyridoxamine 5'-phosphate + Pyruvate | cytosol | - | WP_012658376.1 | -
ISC [2Fe-2S] regeneration | [2Fe-1S] desulfurated iron-sulfur cluster + IscS with bound sulfur + IscU scaffold protein => 4 H+ + IscS sulfur acceptor protein + IscU with bound [2Fe-2S] cluster | cytosol | - | (WP_012657884.1 and WP_012658238.1) or (WP_012657884.1 and WP_012658352.1) | -
ISC [2Fe-2S] Transfer | 4 H+ + IscU with bound [2Fe-2S] cluster => [2Fe-2S] iron-sulfur cluster + IscU scaffold protein | cytosol | - | (WP_012657884.1 and WP_012658238.1) or (WP_012657884.1 and WP_012658352.1) | -
Biotin synthase | [2Fe-2S] iron-sulfur cluster + S-Adenosyl-L-methionine + Dethiobiotin => [2Fe-1S] desulfurated iron-sulfur cluster + Biotin + 5'-Deoxyadenosine + H+ + L-Methionine | cytosol | - | - | -
5'-deoxyadenosine nuclosidase | 5'-Deoxyadenosine + H2O => 5'-deoxyribose + Adenine | cytosol | - | DQM95_RS02900 | -
ISC [4Fe-4S] Reduction | FADH2 + 2 H+ + IscU with two bound [2Fe-2S] clusters => FAD + IscU with bound [4Fe-4S] cluster | cytosol | - | (WP_012657884.1 and WP_012658238.1) or (WP_012657884.1 and WP_012658352.1) | -
ISC [4Fe-4S] Transfer | 4 H+ + IscU with bound [4Fe-4S] cluster => [4Fe-4S] iron-sulfur cluster + IscU scaffold protein | cytosol | - | (WP_012657884.1 and WP_012658238.1) or (WP_012657884.1 and WP_012658352.1) | -
Lipoate synthase | [4Fe-4S] iron-sulfur cluster + 2 S-Adenosyl-L-methionine + H+ + NAD+ + Octanoate (protein bound) => [2Fe-2S] iron-sulfur cluster + 2 5'-Deoxyadenosine + 2 Fe2+ + Lipoate (protein bound) + 2 L-Methionine + NADH | cytosol | - | - | -
Flavin reductase | H+ + NADPH + Riboflavin => NADP+ + Reduced riboflavin | cytosol | 1.5.1.41 | WP_012658053.1 | -
Flavin reductase (NAD) | H+ + NADH + Riboflavin => NAD+ + Reduced riboflavin | cytosol | 1.5.1.41 | WP_012658053.1 | -
Glutathione oxidoreductase | Oxidized glutathione + H+ + NADPH <=> 2 Reduced glutathione + NADP+ | cytosol | 1.8.1.7 | WP_012658236.1 | -
GTP cyclohydrolase I | GTP + H2O => 2-Amino-4-hydroxy-6-(erythro-1,2,3-trihydroxypropyl)dihydropteridine triphosphate + Formate + H+ | cytosol | 3.5.4.16 | WP_041817761.1 | -
Dihydroneopterin triphosphate pyrophosphatase | 2-Amino-4-hydroxy-6-(erythro-1,2,3-trihydroxypropyl)dihydropteridine triphosphate + H2O => Dihydroneopterin monophosphate + H+ + Diphosphate | cytosol | 3.6.1.67 | WP_012658756.1 or WP_015911660.1 or DQM95_RS06695 | -
Dihydroneopterin monophosphate dephosphorylase | Dihydroneopterin monophosphate + H2O => Dihydroneopterin + Phosphate | cytosol | 3.6.1.- | DQM95_RS06695 | -
Dihydroneopterin aldolase reversible | Dihydroneopterin <=> 6-hydroxymethyl dihydropterin + Glycolaldehyde | cytosol | 4.1.2.25 | WP_012657835.1 or WP_012658323.1 | -
6-hydroxymethyl-dihydropterin pyrophosphokinase | 6-hydroxymethyl dihydropterin + ATP => 6-hydroxymethyl-dihydropterin pyrophosphate + AMP + H+ | cytosol | 2.7.6.3 | WP_012658324.1 | -
GTP diphosphokinase | ATP + GTP => AMP + Guanosine 3'-diphosphate 5'-triphosphate + H+ | cytosol | 2.7.6.5 | WP_012657792.1 or DQM95_RS04690 | -
Guanosine 3'-diphosphate 5'-triphosphate 3'-diphosphatase | Guanosine 3'-diphosphate 5'-triphosphate + H2O => GTP + Diphosphate | cytosol | 3.1.7.2 | - | -
Guanosine-5'-triphosphate,3'-diphosphate diphosphatase | Guanosine 3'-diphosphate 5'-triphosphate + H2O => H+ + Phosphate + Guanosine 3',5'-bis(diphosphate) | cytosol | 3.6.1.40 | WP_012657812.1 | -
Guanosine-3',5'-bis(diphosphate) 3'-diphosphatase | H2O + Guanosine 3',5'-bis(diphosphate) => GDP + Diphosphate | cytosol | 3.1.7.2 | - | -
Isopentenyl-diphosphate D-isomerase | Isopentenyl diphosphate <=> Dimethylallyl diphosphate | cytosol | 5.3.3.2 | fni or WP_012658413.1 | -
Dimethylallyltranstransferase | Dimethylallyl diphosphate + Isopentenyl diphosphate => Geranyl diphosphate + Diphosphate | cytosol | 2.5.1.1 | WP_012658748.1 | -
Geranyltranstransferase | Geranyl diphosphate + Isopentenyl diphosphate => Farnesyl diphosphate + Diphosphate | cytosol | 2.5.1.10 | WP_012658748.1 | -
Octaprenyl pyrophosphate synthase | Farnesyl diphosphate + 5 Isopentenyl diphosphate => All-trans-Octaprenyl diphosphate + 5 Diphosphate | cytosol | 2.5.1.90 | - | -
1,4-dihydroxy-2-naphthoate octaprenyltransferase | 1,4-Dihydroxy-2-naphthoate + All-trans-Octaprenyl diphosphate => 2-Demethylmenaquinone 8 + CO2 + H+ + Diphosphate | cytosol | - | WP_012657657.1 | -
Undecaprenyl diphosphate synthase | Farnesyl diphosphate + 8 Isopentenyl diphosphate => 8 Diphosphate + Undecaprenyl diphosphate | cytosol | 2.5.1, 2.5.1.31, 2.5.1. | WP_012657801.1 | -
3-methyl-2-oxobutanoate hydroxymethyltransferase | 3-Methyl-2-oxobutanoate + H2O + 5,10-Methylenetetrahydrofolate => 2-Dehydropantoate + 5,6,7,8-Tetrahydrofolate | cytosol | 2.1.2.11 | - | -
2-dehydropantoate 2-reductase | 2-Dehydropantoate + H+ + NADPH => NADP+ + (R)-Pantoate | cytosol | 1.1.1.169 | DQM95_RS04230 | -
Pantothenate synthase | Beta-Alanine + ATP + (R)-Pantoate => AMP + H+ + (R)-Pantothenate + Diphosphate | cytosol | 6.3.2.1 | - | -
Pantothenate kinase | ATP + (R)-Pantothenate => D-4'-Phosphopantothenate + ADP + H+ | cytosol | 2.7.1.33 | WP_012658454.1 | -
Phosphopantothenate-cysteine ligase | D-4'-Phosphopantothenate + CTP + L-Cysteine => N-((R)-4-Phosphopantothenoyl)-L-cysteine + CMP + H+ + Diphosphate | cytosol | 6.3.2.5 | WP_012658442.1 or coaC | -
Phosphopantothenoylcysteine decarboxylase | N-((R)-4-Phosphopantothenoyl)-L-cysteine + H+ => CO2 + Pantetheine 4'-phosphate | cytosol | 4.1.1.36 | WP_012658442.1 or coaC | -
Pantetheine-phosphate adenylyltransferase | ATP + H+ + Pantetheine 4'-phosphate => Dephospho-CoA + Diphosphate | cytosol | 2.7.7.3 | WP_015911640.1 | -
Dephospho-CoA kinase | ATP + Dephospho-CoA => ADP + CoA + H+ | cytosol | 2.7.1.24 | coaE | -
NAD diphosphatase | H2O + NAD+ => AMP + 2 H+ + NMN | cytosol | 3.6.1.9 | WP_012658176.1 or DQM95_RS09735 | -
Nicotinamide-nucleotide adenylyltransferase | ATP + H+ + NMN => NAD+ + Diphosphate | cytosol | 2.7.7.18 | WP_012657893.1 | -
NAD kinase | ATP + NAD+ => ADP + H+ + NADP+ | cytosol | 2.7.1.23 | DQM95_RS04695 | -
NADP phosphatase | H2O + NADP+ => NAD+ + Phosphate | cytosol | 3.1.3.- | - | -
NAD synthase (nh3) | ATP + Deamino-NAD+ + Ammonium => AMP + H+ + NAD+ + Diphosphate | cytosol | 6.3.1.5 | WP_015911729.1 or WP_015912132.1 | -
Nicotinamidase | H2O + Nicotinamide => Nicotinate + Ammonium | cytosol | 3.5.1.19 | WP_015911835.1 | -
Naphthoate synthase | O-Succinylbenzoyl-CoA => CoA + 1,4-Dihydroxy-2-naphthoate | cytosol | 4.1.3.36 | - | -
Octanoate non-lipoylated apo domain ligase | ATP + H+ + Octanoate (n-C8:0) => AMP + Octanoate (protein bound) + Diphosphate | cytosol | - | WP_012658586.1 | -
Pyridoxal kinase | ATP + Pyridoxal => ADP + H+ + Pyridoxal 5'-phosphate | cytosol | 2.7.1.35 | - | -
Riboflavin kinase | ATP + Riboflavin => ADP + FMN + H+ | cytosol | 2.7.1.26 | DQM95_RS05305 | -
FMN adenylyltransferase | ATP + FMN + H+ => FAD + Diphosphate | cytosol | 2.7.7.2 | DQM95_RS05305 | -
FMN reductase | FMN + H+ + NADH => Reduced FMN + NAD+ | cytosol | 1.5.1.42 | WP_012657724.1 or WP_012658407.1 | -
FMN reductase | FMN + H+ + NADPH => Reduced FMN + NADP+ | cytosol | 1.5.1.39 | WP_012658407.1 | -
Thiamine kinase | ATP + Thiamin => ADP + H+ + Thiamin monophosphate | cytosol | 2.7.1.89 | - | -
Thiamine-phosphate kinase | ATP + Thiamin monophosphate => ADP + Thiamine diphosphate | cytosol | 2.7.4.16 | - | -
Thiamin pyrophosphatase | H2O + Thiamine diphosphate => H+ + Phosphate + Thiamin monophosphate | cytosol | 3.6.1.15 | DQM95_RS06350 | -
2-Methyl-4-amino-5-hydroxymethylpyrimidine diphosphatase | 2-Methyl-4-amino-5-hydroxymethylpyrimidine diphosphate + H2O => 4-Amino-2-methyl-5-phosphomethylpyrimidine + H+ + Phosphate | cytosol | - | yidA or DQM95_RS06350 or DQM95_RS08380 | -
Phosphomethylpyrimidine kinase | 4-Amino-2-methyl-5-phosphomethylpyrimidine + ATP => 2-Methyl-4-amino-5-hydroxymethylpyrimidine diphosphate + ADP | cytosol | 2.7.4.7 | WP_012657861.1 | -
4-Hydroxy-L-threonine kinase | 4-Hydroxy-L-threonine + ATP => ADP + H+ + O-Phospho-4-hydroxy-L-threonine | cytosol | 2.7.1 | - | -
4-Hydroxy-L-threonine synthase | H2O + O-Phospho-4-hydroxy-L-threonine => 4-Hydroxy-L-threonine + Phosphate | cytosol | 4.2.3.1 | WP_012657631.1 | -
Pyridoxine 5-phosphate phosphatase | H2O + Pyridoxine 5'-phosphate => Phosphate + Pyridoxine | cytosol | 3.1.3.74 | WP_012657858.1 or WP_012658557.1 or WP_012658576.1 | -
Pyridoxine kinase | ATP + Pyridoxine => ADP + H+ + Pyridoxine 5'-phosphate | cytosol | 2.7.1.35 | - | -

Genes: yidA, DQM95_RS06350, DQM95_RS08380, WP_012657631.1, DQM95_RS02900, WP_012657926.1, WP_012658376.1, WP_012657725.1, DQM95_RS04355, WP_012658320.1, WP_012657657.1, WP_012657835.1, WP_012658323.1, WP_012658322.1, WP_012658748.1, DQM95_RS06695, WP_012658756.1, WP_015911660.1, coaE, DQM95_RS04230, WP_012658053.1, DQM95_RS05305, WP_012657724.1, WP_012658407.1, WP_012658236.1, WP_041817761.1, WP_012657812.1, WP_012657792.1, DQM95_RS04690, WP_012658324.1, WP_012658576.1, WP_012657884.1, WP_012658238.1, WP_012658352.1, fni, WP_012658413.1, WP_012658176.1, DQM95_RS09735, DQM95_RS04695, WP_015911729.1, WP_015912132.1, WP_012657893.1, WP_015911835.1, WP_012658586.1, WP_012657858.1, WP_012658557.1, WP_012657861.1, WP_012658454.1, WP_012658442.1, coaC, WP_015911640.1, WP_012657801.1